Various types of N-glycan biosynthesis in Methanococcus aeolicus (strain Nankai-3 / ATCC BAA-1280)
Subsystem of Path2Models BMID000000141902, a genome-scale metabolic model of Methanococcus aeolicus (strain Nankai-3 / ATCC BAA-1280). It holds 1 reaction and 1 gene.
The model assigns no subsystems; reactions are grouped by the KEGG pathway of their KEGG reaction, so a group may be only a fragment of its pathway. Arrows are two-way because the pipeline did not curate directions.

reaction | equation | compartment | EC | gene rule | PMID
MNXR36248_i: R05976_c | Dolichyl diphosphate + MNXM9288 <-> Protein asparagine + MNXM9308 | intracellular | 2.4.99.18 | MAEO_RS07230 [Maeo_1409] | -